Terpenoid backbone biosynthesis in Carnobacterium maltaromaticum
Subsystem of Carnobacterium_maltaromaticum_S39_bc39__testmultiplegenomes.RAST.fbamodel (TheMEMOLab/SalmonMicrobialGenomeAtlas_SMGA), a genome-scale metabolic model of Carnobacterium maltaromaticum. It holds 12 reactions and 23 genes.
The model file names no subsystems; reactions are grouped by the subsystem or pathway that their identifiers have in BiGG, VMH, KEGG or MetaCyc, so a group may be only a fragment of its pathway.

reaction | equation | compartment | EC | gene rule | PMID
rxn03958_c0: 1-Deoxy-D-xylulose-5-phosphate isomeroreductase | NADP + 2-C-methyl-D-erythritol4-phosphate ⇌ NADPH + H+ + 1-deoxy-D-xylulose5-phosphate | cytosol_0 | 1.1.1.267 | Carnobacterium_maltaromaticum_S39_bc39__testmultiplegenomes.RAST.CDS.2692 | -
rxn01501_c0: Mevalonate NADP plus oxidoreductase CoA acylating | 2 NADPH + 2 H+ + HMG-CoA → 2 NADP + CoA + Mevalonic acid | cytosol_0 | 1.1.1.34 | Carnobacterium_maltaromaticum_S39_bc39__testmultiplegenomes.RAST.CDS.4369 | -
rxn01607_c0: ATP:(R)-mevalonate 5-phosphotransferase | ATP + Mevalonic acid → ADP + H+ + 5-phosphomevalonate | cytosol_0 | 2.7.1.36 | Carnobacterium_maltaromaticum_S39_bc39__testmultiplegenomes.RAST.CDS.4033 | -
rxn02322_c0: ATP:(R)-5-phosphomevalonate phosphotransferase | ATP + H+ + 5-phosphomevalonate → ADP + 5-diphosphomevalonate | cytosol_0 | 2.7.4.2 | Carnobacterium_maltaromaticum_S39_bc39__testmultiplegenomes.RAST.CDS.4036 or Carnobacterium_maltaromaticum_S39_bc39__testmultiplegenomes.RAST.CDS.4035 | -
rxn00829_c0: ATP R 5 diphosphomevalonate carboxy lyase adding ATP isopentenyl diphosphate forming | ATP + 5-diphosphomevalonate → ADP + Phosphate + CO2 + Isopentenyldiphosphate | cytosol_0 | 4.1.1.33 | Carnobacterium_maltaromaticum_S39_bc39__testmultiplegenomes.RAST.CDS.4034 | -
rxn00830_c0: Isopentenyl-diphosphate delta3-delta2-isomerase | Isopentenyldiphosphate ⇌ DMAPP | cytosol_0 | 5.3.3.2 | Carnobacterium_maltaromaticum_S39_bc39__testmultiplegenomes.RAST.CDS.4037 | -
rxn01213_c0: Dimethylallyl-diphosphate:isopentenyl-diphosphate | DMAPP + Isopentenyldiphosphate → Geranyldiphosphate + H+ + PPi | cytosol_0 | 2.5.1.1 | unknown gene | -
rxn01466_c0: Geranyl-diphosphate:isopentenyl-diphosphate geranyltrans-transferase | Isopentenyldiphosphate + Geranyldiphosphate → PPi + H+ + Farnesyldiphosphate | cytosol_0 | 2.5.1.10 | Carnobacterium_maltaromaticum_S39_bc39__testmultiplegenomes.RAST.CDS.3009 | -
rxn16108_c0: (2E,6E)-farnesyl-diphosphate:isopentenyl-diphosphate farnesyltranstransferase (adding 4 isopentenyl units) | 4 Isopentenyldiphosphate + Farnesyldiphosphate → 4 PPi + 4 H+ + all-trans-Heptaprenyl diphosphate | cytosol_0 | 2.5.1.30 | Carnobacterium_maltaromaticum_S39_bc39__testmultiplegenomes.RAST.CDS.4661 or Carnobacterium_maltaromaticum_S39_bc39__testmultiplegenomes.RAST.CDS.4662 | -
rxn04308_c0: 2E 6E farnesyl diphosphate isopentenyl diphosphate cistransferase adding 8 isopentenyl units | 7 Isopentenyldiphosphate + trans,trans,cis-Geranylgeranyl diphosphate → 7 H+ + 7 PPi + Bactoprenyl diphosphate | cytosol_0 | 2.5.1.31 | unknown gene | -
rxn03910_c0: 2 Phospho 4 cytidine 5 diphospho 2 C methyl D erythritol CMP lyase cyclizing | 2-phospho-4--cytidine5-diphospho-2-C-methyl-D-erythritol ⇌ CMP + 2-C-methyl-D-erythritol2-4-cyclodiphosphate | cytosol_0 | 4.6.1.12 | Carnobacterium_maltaromaticum_S39_bc39__testmultiplegenomes.RAST.CDS.4677 or Carnobacterium_maltaromaticum_S39_bc39__testmultiplegenomes.RAST.CDS.4676 | -
rxn03907_c0: CTP: 2-C-Methyl-D-erythritol 4-phosphate cytidylyltransferase | CTP + 2-C-methyl-D-erythritol4-phosphate → PPi + 4--cytidine5-diphospho-2-C-methyl-D-erythritol | cytosol_0 | 2.7.7.60 | Carnobacterium_maltaromaticum_S39_bc39__testmultiplegenomes.RAST.CDS.4395 or Carnobacterium_maltaromaticum_S39_bc39__testmultiplegenomes.RAST.CDS.3292 or Carnobacterium_maltaromaticum_S39_bc39__testmultiplegenomes.RAST.CDS.3290 or Carnobacterium_maltaromaticum_S39_bc39__testmultiplegenomes.RAST.CDS.2221 or Carnobacterium_maltaromaticum_S39_bc39__testmultiplegenomes.RAST.CDS.258 or Carnobacterium_maltaromaticum_S39_bc39__testmultiplegenomes.RAST.CDS.1195 or Carnobacterium_maltaromaticum_S39_bc39__testmultiplegenomes.RAST.CDS.4678 or Carnobacterium_maltaromaticum_S39_bc39__testmultiplegenomes.RAST.CDS.4679 or Carnobacterium_maltaromaticum_S39_bc39__testmultiplegenomes.RAST.CDS.3291 or Carnobacterium_maltaromaticum_S39_bc39__testmultiplegenomes.RAST.CDS.3894 or Carnobacterium_maltaromaticum_S39_bc39__testmultiplegenomes.RAST.CDS.1363 | -

Genes: Carnobacterium_maltaromaticum_S39_bc39__testmultiplegenomes.RAST.CDS.2692, Carnobacterium_maltaromaticum_S39_bc39__testmultiplegenomes.RAST.CDS.4037, Carnobacterium_maltaromaticum_S39_bc39__testmultiplegenomes.RAST.CDS.4369, Carnobacterium_maltaromaticum_S39_bc39__testmultiplegenomes.RAST.CDS.4677, Carnobacterium_maltaromaticum_S39_bc39__testmultiplegenomes.RAST.CDS.4676, Carnobacterium_maltaromaticum_S39_bc39__testmultiplegenomes.RAST.CDS.4034, Carnobacterium_maltaromaticum_S39_bc39__testmultiplegenomes.RAST.CDS.4033, Carnobacterium_maltaromaticum_S39_bc39__testmultiplegenomes.RAST.CDS.4395, Carnobacterium_maltaromaticum_S39_bc39__testmultiplegenomes.RAST.CDS.3292, Carnobacterium_maltaromaticum_S39_bc39__testmultiplegenomes.RAST.CDS.3290, Carnobacterium_maltaromaticum_S39_bc39__testmultiplegenomes.RAST.CDS.2221, Carnobacterium_maltaromaticum_S39_bc39__testmultiplegenomes.RAST.CDS.258, Carnobacterium_maltaromaticum_S39_bc39__testmultiplegenomes.RAST.CDS.1195, Carnobacterium_maltaromaticum_S39_bc39__testmultiplegenomes.RAST.CDS.4678, Carnobacterium_maltaromaticum_S39_bc39__testmultiplegenomes.RAST.CDS.4679, Carnobacterium_maltaromaticum_S39_bc39__testmultiplegenomes.RAST.CDS.3291, Carnobacterium_maltaromaticum_S39_bc39__testmultiplegenomes.RAST.CDS.3894, Carnobacterium_maltaromaticum_S39_bc39__testmultiplegenomes.RAST.CDS.1363, Carnobacterium_maltaromaticum_S39_bc39__testmultiplegenomes.RAST.CDS.4036, Carnobacterium_maltaromaticum_S39_bc39__testmultiplegenomes.RAST.CDS.4035, Carnobacterium_maltaromaticum_S39_bc39__testmultiplegenomes.RAST.CDS.3009, Carnobacterium_maltaromaticum_S39_bc39__testmultiplegenomes.RAST.CDS.4661, Carnobacterium_maltaromaticum_S39_bc39__testmultiplegenomes.RAST.CDS.4662